One subsystem of Path2Models BMID000000140853, a genome-scale metabolic model of Solibacter usitatus (strain Ellin6076): 31 reactions and 78 genes.
The model assigns no subsystems; reactions are grouped by the KEGG pathway of their KEGG reaction, so a group may be only a fragment of its pathway. Arrows are two-way because the pipeline did not curate directions.

1. 5-phosphoribosylamine:diphosphate phospho-alpha-D-ribosyltransferase (glutamate-amidating), EC 2.4.2.14
   H2O + L-glutamine zwitterion + 5-phosphoribosyl diphosphate <=> diphosphate(3-) + 5-phosphonato-D-ribosylaminium(1-) + L-glutamate  (intracellular)
   Genes: Acid_5945 or MetaCyc_GHSK_5988_MONOMER

2. hydrogen-carbonate:L-glutamine amido-ligase (ADP-forming, carbamate-phosphorylating), EC 6.3.5.5
   H2O + 2 ATP + L-glutamine zwitterion + bicarbonate <=> 2 H(+) + carbamoyl phosphate(2-) + 2 ADP + L-glutamate + phosphate  (intracellular)
   Genes: Acid_2394 or Acid_2395 or MetaCyc_GHSK_1881_MONOMER or MetaCyc_GHSK_2420_MONOMER or MetaCyc_GHSK_2421_MONOMER

3. carbamoyl-phosphate:L-aspartate carbamoyltransferase, EC 2.1.3.2
   H(+) + N-carbamoyl-L-aspartate(2-) + phosphate <=> carbamoyl phosphate(2-) + L-aspartate(1-)  (intracellular)
   Genes: Acid_5512 or MetaCyc_GHSK_5555_MONOMER

4. IMP:L-aspartate ligase (GDP-forming), EC 6.3.4.4
   H(+) + IMP(2-) + L-aspartate(1-) + GTP <=> 2 H(+) + GDP(2-) + N(6)-(1,2-dicarboxylatoethyl)-AMP(4-) + phosphate  (intracellular)
   Genes: Acid_2022 or Acid_6275 or MetaCyc_GHSK_2046_MONOMER or MetaCyc_GHSK_6320_MONOMER

5. N6-(1,2-dicarboxyethyl)AMP AMP-lyase (fumarate-forming), EC 4.3.2.2
   AMP + fumarate(2-) <=> N(6)-(1,2-dicarboxylatoethyl)-AMP(4-)  (intracellular)
   Genes: Acid_2438 or MetaCyc_GHSK_2464_MONOMER

6. L-aspartate:ammonia ligase (AMP-forming), EC 6.3.1.1, 6.3.5.4
   H(+) + diphosphate(3-) + AMP + L-asparagine zwitterion <=> NH4(+) + ATP + L-aspartate(1-)  (intracellular)
   Genes: Acid_6566 or Acid_0272 or Acid_4105 or Acid_4624 or Acid_5610 or Acid_6745 or MetaCyc_GHSK_276_MONOMER or MetaCyc_GHSK_4140_MONOMER or MetaCyc_GHSK_4661_MONOMER or MetaCyc_GHSK_5653_MONOMER or MetaCyc_GHSK_6615_MONOMER

7. L-aspartate:L-glutamine amido-ligase (AMP-forming), EC 6.3.5.4
   H2O + ATP + L-glutamine zwitterion + L-aspartate(1-) <=> H(+) + diphosphate(3-) + AMP + L-asparagine zwitterion + L-glutamate  (intracellular)
   Genes: Acid_0272 or Acid_4105 or Acid_4624 or Acid_5610 or Acid_6566 or Acid_6745 or Acid_3815 or Acid_3816 or Acid_7661 or MetaCyc_GHSK_276_MONOMER or MetaCyc_GHSK_4140_MONOMER or MetaCyc_GHSK_4661_MONOMER or MetaCyc_GHSK_5653_MONOMER

8. L-Asparagine amidohydrolase, EC 3.5.1.1, 3.5.1.38, 3.5.5.4
   NH4(+) + L-aspartate(1-) <=> L-asparagine zwitterion + H2O  (intracellular)
   Genes: Acid_6745 or Acid_0272 or Acid_4105 or Acid_4624 or Acid_5610 or Acid_6566 or MetaCyc_GHSK_6795_MONOMER

9. L-Aspartate:2-oxoglutarate aminotransferase, EC 2.6.1.1
   oxaloacetate + L-glutamate <=> 2-oxoglutarate + L-aspartate(1-)  (intracellular)
   Genes: Acid_0058 or Acid_7274 or MetaCyc_GHSK_59_MONOMER or MetaCyc_GHSK_2259_MONOMER or MetaCyc_GHSK_1681_MONOMER or MetaCyc_GHSK_7325_MONOMER

10. L-Glutamate:NADP+ oxidoreductase (transaminating), EC 1.4.1.13
   H(+) + 2-oxoglutarate + L-glutamine zwitterion + NADPH <=> NADP(+) + 2 L-glutamate  (intracellular)
   Genes: Acid_3815 or Acid_3816 or Acid_7661 or Acid_0039 or Acid_0058 or Acid_4761 or Acid_7274 or Acid_0272 or Acid_4105 or Acid_4624 or Acid_5610 or MetaCyc_GHSK_7712_MONOMER

11. L-glutamate:NAD+ oxidoreductase (transaminating), EC 1.4.1.14
   H(+) + NADH(2-) + 2-oxoglutarate + L-glutamine zwitterion <=> NAD(+) + 2 L-glutamate  (intracellular)
   Genes: Acid_3815 or Acid_3816 or Acid_7661 or Acid_0039 or Acid_0058 or Acid_4761 or Acid_7274 or Acid_0272 or Acid_4105 or Acid_4624 or Acid_5610 or MetaCyc_GHSK_3848_MONOMER or MetaCyc_GHSK_3849_MONOMER

12. L-glutamate:NAD+ oxidoreductase (deaminating), EC 1.4.1.2, 1.4.1.3, 1.4.1.4
   H2O + NAD(+) + L-glutamate <=> H(+) + NADH(2-) + NH4(+) + 2-oxoglutarate  (intracellular)
   Genes: Acid_4761 or Acid_0039 or Acid_0058 or Acid_3815 or Acid_3816 or Acid_7274 or Acid_7661

13. L-Glutamate:NADP+ oxidoreductase (deaminating), EC 1.4.1.13, 1.4.1.2, 1.4.1.3, 1.4.1.4
   H2O + NADP(+) + L-glutamate <=> H(+) + NH4(+) + 2-oxoglutarate + NADPH  (intracellular)
   Genes: Acid_4761 or Acid_0039 or Acid_0058 or Acid_3815 or Acid_3816 or Acid_7274 or Acid_7661 or MetaCyc_GHSK_40_MONOMER or MetaCyc_GHSK_7712_MONOMER

14. 4-aminobutanoate:2-oxoglutarate aminotransferase, EC 2.6.1.19
   4-oxobutanoate + L-glutamate <=> 4-aminobutanoate + 2-oxoglutarate  (intracellular)
   Genes: Acid_2435 or MetaCyc_GHSK_2461_MONOMER

15. 4-aminobutyrate transaminase (pyruvate dependent), EC 2.6.1.-, 2.6.1.96
   4-oxobutanoate + L-alanine zwitterion <=> 4-aminobutanoate + pyruvate  (intracellular)
   Genes: Acid_2435

16. L-Alanine:NAD+ oxidoreductase (deaminating), EC 1.4.1.1
   H2O + L-alanine zwitterion + NAD(+) <=> H(+) + NADH(2-) + NH4(+) + pyruvate  (intracellular)
   Genes: Acid_5309 or Acid_5426 or MetaCyc_GHSK_5349_MONOMER or MetaCyc_GHSK_5468_MONOMER

17. Succinate-semialdehyde:NAD+ oxidoreductase, EC 1.2.1.16, 1.2.1.24
   2 H(+) + NADH(2-) + succinate(2-) <=> 4-oxobutanoate + H2O + NAD(+)  (intracellular)
   Genes: Acid_6538 or MetaCyc_GHSK_7188_MONOMER

18. (S)-1-pyrroline-5-carboxylate:NAD+ oxidoreductase, EC 1.5.1.-, 1.5.1.12
   2 H2O + (S)-1-pyrroline-5-carboxylate + NAD(+) <=> H(+) + NADH(2-) + L-glutamate  (intracellular)
   Genes: Acid_3538

19. L-Glutamate:ammonia ligase (ADP-forming), EC 6.3.1.2
   H(+) + L-glutamine zwitterion + ADP + phosphate <=> NH4(+) + ATP + L-glutamate  (intracellular)
   Genes: Acid_0067 or Acid_1901 or Acid_4831 or Acid_0446 or Acid_5408 or MetaCyc_GHSK_68_MONOMER or MetaCyc_GHSK_1924_MONOMER or MetaCyc_GHSK_4869_MONOMER

20. L-Glutamine amidohydrolase, EC 1.4.1.13, 1.4.7.1, 3.5.1.2, 3.5.1.38, 4.3.3.6, 6.3.5.4, 6.3.5.5
   H2O + L-glutamine zwitterion <=> NH4(+) + L-glutamate  (intracellular)
   Genes: Acid_0446 or Acid_5408 or Acid_0067 or Acid_1901 or Acid_4831 or MetaCyc_GHSK_294_MONOMER or MetaCyc_GHSK_1881_MONOMER or MetaCyc_GHSK_2420_MONOMER or MetaCyc_GHSK_2421_MONOMER or MetaCyc_GHSK_276_MONOMER or MetaCyc_GHSK_449_MONOMER or MetaCyc_GHSK_4140_MONOMER or MetaCyc_GHSK_4661_MONOMER or MetaCyc_GHSK_5449_MONOMER or MetaCyc_GHSK_5653_MONOMER or MetaCyc_GHSK_7712_MONOMER

21. (S)-1-pyrroline-5-carboxylate:NADP+ oxidoreductase, EC 1.5.1.12
   2 H2O + (S)-1-pyrroline-5-carboxylate + NADP(+) <=> H(+) + NADPH + L-glutamate  (intracellular)
   Genes: Acid_3538 or MetaCyc_GHSK_3569_MONOMER

22. L-glutamine:D-fructose-6-phosphate isomerase (deaminating), EC 2.6.1.16
   L-glutamine zwitterion + beta-D-fructofuranose 6-phosphate(2-) <=> 2-ammonio-2-deoxy-D-glucopyranose 6-phosphate(1-) + L-glutamate  (intracellular)
   Genes: Acid_1598 or Acid_7303 or Acid_3915 or Acid_7056 or MetaCyc_GHSK_1613_MONOMER or MetaCyc_GHSK_7354_MONOMER

23. L-Alanine:2-oxoglutarate aminotransferase, EC 2.6.1.2
   pyruvate + L-glutamate <=> 2-oxoglutarate + L-alanine zwitterion  (intracellular)
   Genes: Acid_5309 or Acid_5426 or Acid_0058 or Acid_7274

24. L-Alanine:glyoxylate aminotransferase, EC 2.6.1.44
   pyruvate + glycine <=> L-alanine zwitterion + glyoxylate  (intracellular)
   Genes: Acid_5309 or Acid_5426 or MetaCyc_GHSK_2541_MONOMER

25. L-alanine:oxaloacetate aminotransferase, EC 2.6.1.12
   pyruvate + L-aspartate(1-) <=> L-alanine zwitterion + oxaloacetate  (intracellular)
   Genes: Acid_5309 or Acid_5426

26. L-Aspartic acid:oxygen oxidoreductase (deaminating), EC 1.4.3.15, 1.4.3.16, 1.4.3.2
   H2O + dioxygen + L-aspartate(1-) <=> NH4(+) + hydrogen peroxide + oxaloacetate  (intracellular)
   Genes: Acid_7341

27. Carbon-dioxide:ammonia ligase (ADP-forming,carbamate-phosphorylating), EC 6.3.4.16
   3 H(+) + carbamoyl phosphate(2-) + 2 ADP + phosphate <=> CO(2) + NH4(+) + H2O + 2 ATP  (intracellular)
   Genes: MetaCyc_GHSK_1881_MONOMER or MetaCyc_GHSK_2420_MONOMER or MetaCyc_GHSK_2421_MONOMER

28. Succinate-semialdehyde:NADP+ oxidoreductase, EC 1.2.1.16, 1.2.1.79
   2 H(+) + succinate(2-) + NADPH <=> 4-oxobutanoate + H2O + NADP(+)  (intracellular)
   Genes: Acid_6538 or MetaCyc_GHSK_6587_MONOMER or MetaCyc_GHSK_3129_MONOMER

29. L-Citrulline:L-aspartate ligase (AMP-forming), EC 6.3.4.5
   H(+) + diphosphate(3-) + AMP + (N(omega)-L-arginino)succinate(1-) <=> L-citrulline zwitterion + ATP + L-aspartate(1-)  (intracellular)
   Genes: Acid_4448 or MetaCyc_GHSK_4484_MONOMER

30. N-Acetyl-L-aspartate amidohydrolase, EC 3.5.1.15
   H2O + N-acetyl-L-aspartate(2-) <=> acetate + L-aspartate(1-)  (intracellular)
   Genes: MetaCyc_GHSK_5971_MONOMER

31. 2-(Nomega-L-arginino)succinate arginine-lyase (fumarate-forming), EC 4.3.2.1
   L-argininium(1+) + fumarate(2-) <=> (N(omega)-L-arginino)succinate(1-)  (intracellular)
   Genes: Acid_2504 or MetaCyc_GHSK_2530_MONOMER

Genes: Acid_5945, MetaCyc_GHSK_5988_MONOMER, Acid_2438, MetaCyc_GHSK_2464_MONOMER, Acid_2022, Acid_6275, MetaCyc_GHSK_2046_MONOMER, MetaCyc_GHSK_6320_MONOMER, Acid_2394, Acid_2395, MetaCyc_GHSK_1881_MONOMER, MetaCyc_GHSK_2420_MONOMER, MetaCyc_GHSK_2421_MONOMER, Acid_5512, MetaCyc_GHSK_5555_MONOMER, Acid_6566, Acid_0272, Acid_4105, Acid_4624, Acid_5610, Acid_6745, MetaCyc_GHSK_276_MONOMER, MetaCyc_GHSK_4140_MONOMER, MetaCyc_GHSK_4661_MONOMER, MetaCyc_GHSK_5653_MONOMER, MetaCyc_GHSK_6615_MONOMER, Acid_3815, Acid_3816, Acid_7661, MetaCyc_GHSK_6795_MONOMER, Acid_7341, Acid_0058, Acid_7274, MetaCyc_GHSK_59_MONOMER, MetaCyc_GHSK_2259_MONOMER, MetaCyc_GHSK_1681_MONOMER, MetaCyc_GHSK_7325_MONOMER, Acid_4448, MetaCyc_GHSK_4484_MONOMER, Acid_2504, MetaCyc_GHSK_2530_MONOMER, Acid_5309, Acid_5426, MetaCyc_GHSK_5349_MONOMER, MetaCyc_GHSK_5468_MONOMER, Acid_6538, MetaCyc_GHSK_7188_MONOMER, MetaCyc_GHSK_6587_MONOMER, MetaCyc_GHSK_3129_MONOMER, Acid_0039, Acid_4761, MetaCyc_GHSK_7712_MONOMER, MetaCyc_GHSK_3848_MONOMER, MetaCyc_GHSK_3849_MONOMER, MetaCyc_GHSK_40_MONOMER, Acid_2435, MetaCyc_GHSK_2461_MONOMER, Acid_0067, Acid_1901, Acid_4831, Acid_0446, Acid_5408, MetaCyc_GHSK_68_MONOMER, MetaCyc_GHSK_1924_MONOMER, MetaCyc_GHSK_4869_MONOMER, MetaCyc_GHSK_294_MONOMER, MetaCyc_GHSK_449_MONOMER, MetaCyc_GHSK_5449_MONOMER, Acid_3538, MetaCyc_GHSK_3569_MONOMER, Acid_1598, Acid_7303, Acid_3915, Acid_7056, MetaCyc_GHSK_1613_MONOMER, MetaCyc_GHSK_7354_MONOMER, MetaCyc_GHSK_2541_MONOMER, MetaCyc_GHSK_5971_MONOMER

Subsystem: Alanine, aspartate and glutamate metabolism